One subsystem of Path2Models BMID000000141270, a genome-scale metabolic model of Caulobacter crescentus (strain NA1000 / CB15N): 3 reactions and 1 gene.
The model assigns no subsystems; reactions are grouped by the KEGG pathway of their KEGG reaction, so a group may be only a fragment of its pathway. Arrows are two-way because the pipeline did not curate directions.

1. D-Arginine:2-oxoglutarate aminotransferase, EC 2.6.1.21
   D-argininium(1+) + a 2-oxocarboxylate <-> 5-guanidino-2-oxopentanoate + a D-amino acid  (intracellular)
   Genes: CCNA_01818

2. D-Ornithine:2-oxoglutarate aminotransferase, EC 2.6.1.21
   D-ornithinium(1+) + a 2-oxocarboxylate <-> 5-amino-2-oxopentanoic acid zwitterion + a D-amino acid  (intracellular)
   Genes: CCNA_01818

3. D-Ornithine:oxygen oxidoreductase (deaminating), EC 1.4.3.3
   NH4(+) + 5-amino-2-oxopentanoic acid zwitterion + hydrogen peroxide <-> D-ornithinium(1+) + H2O + dioxygen  (intracellular)
   Genes: CCNA_01818

Subsystem: D-Arginine and D-ornithine metabolism